ethylene glycol degradation in an organism or community that the file does not name
Subsystem of filtered-Reactions.tbl (DriesClose/Validation-PaRMMoSaHN), a genome-scale metabolic model of an organism or community that the file does not name. It holds 4 reactions and 4 genes.

1. 1,2-Ethanediol:NAD+ oxidoreductase (rxn01305_c0), EC 1.1.1.77
   NAD + 1,2-Ethanediol <-> H+ + NADH + Glycolaldehyde  (cytosol)
   Genes: NOEMGP_07960 or NOEMGP_11310 or NOEMGP_12045 or NOEMGP_14250
   KEGG R01781; MetaNetX MNXR107167

2. Propane-1,2-diol:NAD+ oxidoreductase (rxn01615_c0), EC 1.1.1.77
   NAD + 1,2-Propanediol <-> H+ + NADH + L-Lactaldehyde  (cytosol)
   Genes: NOEMGP_07960 or NOEMGP_11310 or NOEMGP_12045 or NOEMGP_14250
   KEGG R02257; MetaNetX MNXR107413

3. (S)-Propane-1,2-diol:NAD+ oxidoreductase (rxn15317_c0), EC 1.1.1.77
   NAD + (2S)-propane-1,2-diol <-> H+ + NADH + L-Lactaldehyde  (cytosol)
   Genes: NOEMGP_07960 or NOEMGP_11310 or NOEMGP_12045 or NOEMGP_14250

4. (R)-Propane-1,2-diol:NAD+ oxidoreductase (rxn02209_c0), EC 1.1.1.77
   NAD + (R)-1,2-Propanediol <-> H+ + NADH + D-Lactaldehyde  (cytosol)
   Genes: NOEMGP_07960 or NOEMGP_11310 or NOEMGP_12045 or NOEMGP_14250
   KEGG R03080; MetaNetX MNXR95713

Genes: NOEMGP_07960, NOEMGP_11310, NOEMGP_12045, NOEMGP_14250